One subsystem of Published model iVM679, a genome-scale metabolic model of an organism that the file does not name: 3 reactions.
The model file names no subsystems; reactions are grouped by the subsystem or pathway that their identifiers have in BiGG, VMH, KEGG or MetaCyc, so a group may be only a fragment of its pathway.

1. leucine transaminase, EC 2.6.1.42, 2.6.1.6, 2.6.1.67
   akg + leu-L <=> 4mop + glu-L  (cytoplasm)

2. isoleucine transaminase, EC 2.6.1.42
   akg + ile-L <=> 3mop + glu-L  (cytoplasm)

3. valine transaminase, EC 2.6.1.42, 2.6.1.6
   akg + val-L <=> 3mob + glu-L  (cytoplasm)

Subsystem: Valine, leucine, and isoleucine metabolism